One subsystem of Escherichia_18 (cgj-tang/MAMBO_MCMC_run), a genome-scale metabolic model of an organism or community that the file does not name: 20 reactions and 34 genes.
The model file names no subsystems; reactions are grouped by the subsystem or pathway that their identifiers have in BiGG, VMH, KEGG or MetaCyc, so a group may be only a fragment of its pathway.

- 2-Phospho-D-glycerate ⇌ H2O + Phosphoenolpyruvate in the cytosol_0. 2-Phospho-D-glycerate hydro-lyase (EC 4.2.1.11), encoded by kb|g.1445.peg.1511.
- ATP + Pyruvate ⇌ ADP + Phosphoenolpyruvate in the cytosol_0. ATP:pyruvate O2-phosphotransferase (EC 2.7.1.40), encoded by (kb|g.1445.peg.889) or (kb|g.1445.peg.161).
- H2O + Arbutin-6P → Quinol + beta-D-Glucose 6-phosphate in the cytosol_0. Arbutin 6-phosphate glucohydrolase (EC 3.2.1.86), encoded by (kb|g.1445.peg.3699) or (kb|g.1445.peg.2926).
- beta-D-Glucose 6-phosphate ⇌ D-fructose-6-phosphate in the cytosol_0. beta-D-Glucose 6-phosphate ketol-isomerase (EC 5.3.1.9), encoded by kb|g.1445.peg.3655.
- ATP + beta-D-Glucose ⇌ ADP + beta-D-Glucose 6-phosphate in the cytosol_0. ATP:D-glucose 6-phosphotransferase (EC 2.7.1.1, 2.7.1.2), encoded by kb|g.1445.peg.1913.
- D-glucose-6-phosphate ⇌ beta-D-Glucose 6-phosphate in the cytosol_0. alpha-D-Glucose 6-phosphate ketol-isomerase (EC 5.1.3.15, 5.3.1.9), encoded by kb|g.1445.peg.3655.
- Glucose-1-phosphate ⇌ D-glucose-6-phosphate in the cytosol_0. alpha-D-Glucose 1-phosphate 1,6-phosphomutase (EC 5.4.2.2, 5.4.2.5), encoded by kb|g.1445.peg.4646.
- D-Glucose ⇌ beta-D-Glucose in the cytosol_0. alpha-D-Glucose 1-epimerase (EC 5.1.3.3), encoded by kb|g.1445.peg.4322.
- NAD + L-Lactate ⇌ NADH + Pyruvate + H+ in the cytosol_0. (S)-Lactate:NAD+ oxidoreductase (EC 1.1.1.27), encoded by kb|g.1445.peg.2931.
- Pyruvate + TPP + H+ → CO2 + 2-Hydroxyethyl-ThPP in the cytosol_0. pyruvate:thiamin diphosphate acetaldehydetransferase (EC 1.2.4.1, 2.2.1.6, 4.1.1.1), encoded by (((kb|g.1445.peg.2285) or (kb|g.1445.peg.4438) or (kb|g.1445.peg.3225)) and ((kb|g.1445.peg.2176) or (kb|g.1445.peg.3396) or (kb|g.1445.peg.3205) or (kb|g.1445.peg.4329))) or (kb|g.1445.peg.570).
- Lipoamide + 2-Hydroxyethyl-ThPP ⇌ TPP + S-Acetyldihydrolipoamide in the cytosol_0. 2-(alpha-Hydroxyethyl)thiamine diphosphate:lipoamide (EC 1.2.4.1), encoded by kb|g.1445.peg.570.
- Acetyl-CoA + Dihydrolipoamide ⇌ CoA + S-Acetyldihydrolipoamide in the cytosol_0. acetyl-CoA:enzyme N6-(dihydrolipoyl)lysine S-acetyltransferase (EC 2.3.1.12), encoded by kb|g.1445.peg.678.
- NAD + Phosphate + Glyceraldehyde3-phosphate ⇌ NADH + 1,3-Bisphospho-D-glycerate in the cytosol_0. D-Glyceraldehyde-3-phosphate:NAD+ oxidoreductase(phosphorylating) (EC 1.2.1.12, 1.2.1.59), encoded by (kb|g.1445.peg.91) or (kb|g.1445.peg.972).
- ATP + H+ + 3-Phosphoglycerate ⇌ ADP + 1,3-Bisphospho-D-glycerate in the cytosol_0. ATP:3-phospho-D-glycerate 1-phosphotransferase (EC 2.7.2.3), encoded by kb|g.1445.peg.2469.
- ATP + CoA + Acetate + H+ ⇌ PPi + AMP + Acetyl-CoA in the cytosol_0. Acetate:CoA ligase (AMP-forming) (EC 6.2.1.1), encoded by kb|g.1445.peg.3606.
- NAD + Ethanol ⇌ NADH + H+ + Acetaldehyde in the cytosol_0. Ethanol:NAD+ oxidoreductase (EC 1.1.1.1, 1.1.1.71), encoded by (kb|g.1445.peg.851) or (kb|g.1445.peg.873) or (kb|g.1445.peg.3853) or (kb|g.1445.peg.2774) or (kb|g.1445.peg.2904) or (kb|g.1445.peg.4048).
- H2O + Salicin-6P → beta-D-Glucose 6-phosphate + Saligenin in the cytosol_0. Salicin 6-phosphate glucohydrolase (EC 3.2.1.86), encoded by (kb|g.1445.peg.3699) or (kb|g.1445.peg.2926).
- 2-Phospho-D-glycerate ⇌ 3-Phosphoglycerate in the cytosol_0. 2-Phospho-D-glycerate 2,3-phosphomutase (EC 5.4.2.1, 5.4.2.11, 5.4.2.12), encoded by (kb|g.1445.peg.2661) or ((kb|g.1445.peg.4234) or (kb|g.1445.peg.3622)).
- ATP + Oxaloacetate + H+ → ADP + CO2 + Phosphoenolpyruvate in the cytosol_0. ATP:oxaloacetate carboxy-lyase (transphosphorylating) (EC 4.1.1.49), encoded by kb|g.1445.peg.2615.
- Glyceraldehyde3-phosphate ⇌ Glycerone-phosphate in the cytosol_0. D-Glyceraldehyde-3-phosphate ketol-isomerase (EC 5.3.1.1), encoded by kb|g.1445.peg.3446.

Genes: kb|g.1445.peg.1511, kb|g.1445.peg.3699, kb|g.1445.peg.2926, kb|g.1445.peg.4646, kb|g.1445.peg.4322, kb|g.1445.peg.3655, kb|g.1445.peg.2931, kb|g.1445.peg.2285, kb|g.1445.peg.4438, kb|g.1445.peg.3225, kb|g.1445.peg.2176, kb|g.1445.peg.3396, kb|g.1445.peg.3205, kb|g.1445.peg.4329, kb|g.1445.peg.570, kb|g.1445.peg.91, kb|g.1445.peg.972, kb|g.1445.peg.3606, kb|g.1445.peg.1913, kb|g.1445.peg.851, kb|g.1445.peg.873, kb|g.1445.peg.3853, kb|g.1445.peg.2774, kb|g.1445.peg.2904, kb|g.1445.peg.4048, kb|g.1445.peg.678, kb|g.1445.peg.2661, kb|g.1445.peg.4234, kb|g.1445.peg.3622, kb|g.1445.peg.889, kb|g.1445.peg.161, kb|g.1445.peg.2615, kb|g.1445.peg.2469, kb|g.1445.peg.3446

Subsystem: Glycolysis / Gluconeogenesis